UTI89 (PaulineGHG/aucomana): 2-methyladeninyl adenosylcobamide biosynthesis from adenosylcobinamide-GDP
Organism: an organism or community that the file does not name
3 reactions and 5 genes.

1. CobT, subunit of dimethylbenzimidazole phosphoribosyltransferase (RXN-19316)
   β-nicotinate D-ribonucleotide + 2-methyladenine -> nicotinate + 2-methyladenine ribotide phosphate + H+  (cytosol)
   Genes: (UTI89_C1249) or (UTI89_C1248) or (UTI89_C2229)

2. cobalamin 5'-phosphate synthase / cobalamin synthase (RXN-19318)
   adenosylcobinamide-GDP + 2-methyladenine ribotide phosphate -> Coα-[α-(2-methyladenin-9-yl)]-Coβ-adenosylcobamide 5'-phosphate + GMP + H+  (cytosol)
   Genes: UTI89_C2230

3. alpha-ribazole-5'-phosphate phosphatase (RXN-19319)
   Coα-[α-(2-methyladenin-9-yl)]-Coβ-adenosylcobamide 5'-phosphate + H2O -> Coα-[α-(2-methyladenin-7-yl)]-Coβ-adenosylcobamide + phosphate  (cytosol)
   Genes: UTI89_C0641

Genes: UTI89_C1249, UTI89_C1248, UTI89_C2229, UTI89_C2230, UTI89_C0641